MetaCyc:myo-inositol biosynthesis in Arabidopsis thaliana
Subsystem of Model Exported from COBRA Toolbox (emilpaulitz/PCM), a genome-scale metabolic model of Arabidopsis thaliana. It holds 3 reactions and 2 genes.

1. 1D-myo-inositol-3-phosphate lyase (isomerizing) (R07324), EC 5.5.1.4
   D-Glucose 6-phosphate + 0.306794 prot_standard -> 1D-myo-Inositol 3-phosphate  (chloroplast)

2. 1D-myo-inositol 3-phosphate phosphohydrolase (R01187_EXP_1), EC 3.1.3.25
   H2O, water + 1D-myo-Inositol 3-phosphate + 0.0419206 prot_Q94F00 -> Orthophosphate + 2 H+, proton + myo-Inositol  (chloroplast)
   Genes: IMPL1
   Note: Imported from aragem model, gpr from Uniprot

3. 1D-myo-inositol 3-phosphate phosphohydrolase (R01187_EXP_2), EC 3.1.3.25
   H2O, water + 1D-myo-Inositol 3-phosphate + 0.03963 prot_Q6NPM8 -> Orthophosphate + 2 H+, proton + myo-Inositol  (chloroplast)
   Genes: IMPL2
   Note: Imported from aragem model, gpr from Uniprot